A KEGG organism pathway
Organism: Arthrobacter sp. MN05-02 (Prokaryotes > Bacteria > Actinomycetota > Arthrobacter)
Genes are placed on KEGG's reference pathway by orthology. The organism may not use every step.
Only part of this genome's gene assignments is listed here.

Reactions
* 1-Hydroxymethylnaphthalene => 1-Naphthaldehyde. 1-Hydroxymethylnaphthalene + NAD+ <=> 1-Naphthaldehyde + NADH + H+ (R06917, EC 1.1.1.1). Catalysed by S-(hydroxymethyl)glutathione dehydrogenase / alcohol dehydrogenase: MN0502_07220.
* (2-Naphthyl)methanol => 2-Naphthaldehyde. (2-Naphthyl)methanol + NAD+ <=> 2-Naphthaldehyde + NADH + H+ (R06927, EC 1.1.1.1). Catalysed by S-(hydroxymethyl)glutathione dehydrogenase / alcohol dehydrogenase: MN0502_07220.

The pathway described above: Naphthalene degradation - Arthrobacter sp. MN05-02
KEGG pathway artm00626
Class: Metabolism > Xenobiotics biodegradation and metabolism
